AGORA2 Escherichia coli 9 1649: Tryptophan metabolism
Organism: Escherichia coli 9 1649
18 reactions and 26 genes.

1. 5-Hydroxy-L-Tryptophan Decarboxy-Lyase (5HLTDL), EC 4.1.1.28
   5-hydroxy-L-tryptophan + H+ => CO2 + Serotonin  (cytosol)
   Genes: EC91649_RS03190 or WP_001005579.1
   MetaNetX MNXR95078

2. 5-Hydroxykynurenamine Decarboxy-Lyase (5HXKYNDCL), EC 4.1.1.28
   5-hydroxykynurenine + H+ => 5-Hydroxykynurenamine + CO2  (cytosol)
   Genes: EC91649_RS03190 or WP_001005579.1
   MetaNetX MNXR279

3. Acetyl Coenzyme A C-Acetyltransferase (ACACT1r), EC 2.3.1.9
   2 Acetyl-CoA <=> Acetoacetyl-CoA + CoA  (cytosol)
   Genes: (EC91649_RS19190 or EC91649_RS01260 or EC91649_RS18610) or (EC91649_RS18610 or WP_000656011.1 or WP_000786533.1 or EC91649_RS01260 or EC91649_RS19190 or EC91649_RS21540)
   Rhea 21039; KEGG R00238; MetaNetX MNXR95194

4. anthranilate synthase (ANS), EC 4.1.3.27
   chorismate + L-glutamine => anthranilate + L-glutamate + H+ + Pyruvate  (cytosol)
   Genes: 869685.3.2346_2_5.peg or 869685.3.2347_1.peg
   MetaNetX MNXR32743

5. anthranilate phosphoribosyltransferase (ANPRT), EC 2.4.2.18
   anthranilate + 5-Phospho-alpha-D-ribose 1-diphosphate => Diphosphate + N-(5-Phospho-D-ribosyl)anthranilate  (cytosol)
   Genes: 869685.3.2346_2_5.peg
   MetaNetX MNXR68365

6. phosphoribosylanthranilate isomerase (PRAI), EC 5.3.1.24
   N-(5-Phospho-D-ribosyl)anthranilate <=> 1-(2-Carboxyphenylamino)-1-deoxy-D-ribulose 5-phosphate  (cytosol)
   Genes: 869685.3.2345_9_6.peg
   MetaNetX MNXR4422

7. indole-3-glycerol-phosphate synthase (IGPS), EC 4.1.1.48
   1-(2-Carboxyphenylamino)-1-deoxy-D-ribulose 5-phosphate + H+ => C-(3-Indolyl)-glycerol 3-phosphate + CO2 + H2O  (cytosol)
   Genes: 869685.3.2345_9_6.peg
   MetaNetX MNXR3091

8. tryptophan synthase (indoleglycerol phosphate) (TRPS1), EC 4.2.1.20
   C-(3-Indolyl)-glycerol 3-phosphate + L-serine => Glyceraldehyde 3-phosphate + H2O + L-tryptophan  (cytosol)
   Genes: 869685.3.2343_10.peg or 869685.3.2344_11.peg
   MetaNetX MNXR7565

9. (1S,2R)-1-C-(indol-3-yl)glycerol 3-phosphate (TRPS3r), EC 4.2.1.20
   C-(3-Indolyl)-glycerol 3-phosphate <=> Glyceraldehyde 3-phosphate + Indole  (cytosol)
   Genes: (EC91649_RS10215 and EC91649_RS10220) or EC91649_RS11155
   MetaNetX MNXR9546

10. tryptophan synthase (indole) (TRPS2), EC 4.2.1.122, 4.2.1.20
   Indole + L-serine => H2O + L-tryptophan  (cytosol)
   Genes: (EC91649_RS10220 and EC91649_RS10215) or EC91649_RS11155

11. L-Tryptophan Decarboxy-Lyase (LTDCL), EC 4.1.1.28
   H+ + L-tryptophan => CO2 + Tryptamine  (cytosol)
   Genes: WP_001005579.1 or EC91649_RS03190
   Rhea 30342; KEGG R00685; MetaNetX MNXR101250

12. Tryptophan 2-monooxygenase (L_TRPCOO), EC 1.13.12.3
   O2 + L-tryptophan => CO2 + H2O + Indole-3-acetamide  (cytosol)
   MetaNetX MNXR7538

13. Tryptophanase (L-tryptophan) irreversible (TRPAS2i)
   H2O + L-tryptophan => Indole + Ammonium + Pyruvate  (cytosol)

14. anthranilate synthase 2 (ANS2), EC 4.1.3.27
   chorismate + Ammonium => anthranilate + H2O + H+ + Pyruvate  (cytosol)
   Genes: (EC91649_RS10235 and EC91649_RS10230) or (WP_000052185.1 or EC91649_RS22875)
   MetaNetX MNXR81688

15. 5-(2-Formylethyl)-4,6-dihydroxypicolinate: NADP+ Oxidoreductase (FEDHPNTOR)
   5-(beta-Formylethyl)-4,6-dihydroxypicolinate + H2O + NADP+ <=> 5-(beta-Carboxyethyl)-4,6-dihydroxypicolinate + 2 H+ + NADPH  (cytosol)
   Genes: WP_001289178.1 or WP_000799949.1 or EC91649_RS01600

16. 5-(2-Formylethyl)-4,6-dihydroxypicolinate: NAD+ Oxidoreductase (FEDHPOR)
   5-(beta-Formylethyl)-4,6-dihydroxypicolinate + H2O + NAD+ <=> 5-(beta-Carboxyethyl)-4,6-dihydroxypicolinate + 2 H+ + NADH  (cytosol)
   Genes: EC91649_RS01600 or WP_001289178.1 or WP_000799949.1

17. Catalase (HMR_4227), EC 1.11.1.6
   2 3-hydroxyanthranilate + 4 O2 => Cinnavalininate + 2 Hydrogen peroxide + 4 H+ + 2 superoxide  (cytosol)
   Genes: EC91649_RS03120 or EC91649_RS15580
   KEGG R02670

18. Picolinic Acid Decarboxylase (PCLAD), EC 4.1.1.45
   cis,cis-2-amino-3-(3-oxoprop-1-enyl)but-2-enedioate + H+ => 2-aminomuconate 6-semialdehyde(1-) + CO2  (cytosol)
   Genes: WP_001370876.1
   Rhea 16560; KEGG R04323; MetaNetX MNXR102410

Genes: EC91649_RS03190, WP_001005579.1, EC91649_RS19190, EC91649_RS01260, EC91649_RS18610, WP_000656011.1, WP_000786533.1, EC91649_RS21540, 869685.3.2346_2_5.peg, 869685.3.2347_1.peg, EC91649_RS10235, EC91649_RS10230, WP_000052185.1, EC91649_RS22875, WP_001289178.1, WP_000799949.1, EC91649_RS01600, EC91649_RS03120, EC91649_RS15580, 869685.3.2345_9_6.peg, WP_001370876.1, 869685.3.2343_10.peg, 869685.3.2344_11.peg, EC91649_RS10220, EC91649_RS10215, EC91649_RS11155